starting_model (opencobra/cobratoolbox): Tyrosine metabolism
Organism: Homo sapiens
49 reactions and 41 genes.

1. Hydrogen peroxide synthesis (NADPH dependent), EC 1.6.3.1
   O2 + H+ + NADPH → Hydrogen peroxide + NADP+  (cytosol)
   Genes: (DUOX1) or (DUOX2) or (DUOX1)

2. Tyrosine 3-monooxygenase
   O2 + 5,6,7,8-tetrahydrobiopterin + L-tyrosine → L-dopa + 4a-hydroxytetrahydrobiopterin  (cytosol)
   Genes: (TH) or (TH) or (TH)

3. 3-Hydroxy-L-tyrosine carboxy-lyase, EC 4.1.1.28
   H+ + L-dopa → CO2 + Dopamine  (cytosol)
   Genes: DDC

4. 4-(2-Aminoethyl)-1,2-benzenediol:oxygen oxidoreductase(deaminating)(flavin-containing), EC 1.4.3.21, 1.4.3.4, 1.4.9.2
   H2O + O2 + Dopamine → Hydrogen peroxide + Ammonium + 3,4-Dihydroxyphenylacetaldehyde  (cytosol)
   Genes: (MAOB) or (AOC3) or (AOC1) or (AOC2) or (AOC2) or (MAOA)

5. 34DHPLACOX
   H2O + NAD+ + 3,4-Dihydroxyphenylacetaldehyde → 2 H+ + NADH + (3,4-dihydroxyphenyl)acetate  (cytosol)
   Genes: (ALDH3A1) or (ALDH3B2) or (ALDH1A3) or (ALDH3B1)

6. 3,4-Dihydroxyphenylacetate:amet O-methyltransferase, EC 2.1.1.6
   (3,4-dihydroxyphenyl)acetate + S-Adenosyl-L-methionine → H+ + S-Adenosyl-L-homocysteine + Homovanillate  (cytosol)
   Genes: (COMT) or (COMT)

7. 3-Methoxy-4-hydroxyphenylacetaldehyde:NAD+ oxidoreductase, EC 1.2.1.5
   H2O + NAD+ + (4-hydroxy-3-methoxyphenyl)acetaldehyde ⇌ 2 H+ + NADH + Homovanillate  (cytosol)
   Genes: (ALDH3A1) or (ALDH3B1) or (ALDH3B2) or (ALDH1A3)

8. 34DHPLACOX(NADP)
   H2O + NADP+ + 3,4-Dihydroxyphenylacetaldehyde ⇌ 2 H+ + NADPH + (3,4-dihydroxyphenyl)acetate  (cytosol)
   Genes: (ALDH3B2) or (ALDH3B1) or (ALDH3A1)

9. Dopamine beta-monooxygenase, EC 1.14.17.1
   O2 + Dopamine + L-ascorbate → H2O + Norepinephrine + dehydroascorbide(1-)  (cytosol)
   Genes: (MOXD1) or (DBH)

10. 4-[(1R)-2-Amino-1-hydroxyethyl]-1,2-benzenediol:oxygen oxidoreductase(deaminating)(flavin-containing), EC 1.4.3.4
   H2O + O2 + Norepinephrine → Hydrogen peroxide + Ammonium + 3,4-Dihydroxymandelaldehyde  (cytosol)
   Genes: (MAOA) or (MAOB)

11. 3,4-Dihydroxyphenylethyleneglycol NAD+ oxidoreductase, EC 1.1.1.1
   H+ + NADH + 3,4-Dihydroxymandelaldehyde ⇌ NAD+ + 3,4-Dihydroxyphenylethyleneglycol  (cytosol)
   Genes: (ADH6) or (ADH4) or (ADH1B and ADH1A) or (ADH7) or (ADH1C and ADH1A) or (ADH5) or (ADHFE1) or (ADH1B and ADH1C)

12. 3,4-Dihydroxymandelaldehyde:NAD+ oxidoreductase, EC 1.2.1.5
   H2O + NAD+ + 3,4-Dihydroxymandelaldehyde → 2 H+ + NADH + 3,4-Dihydroxymandelate  (cytosol)
   Genes: (ALDH3B1) or (ALDH3A1) or (ALDH1A3)

13. 34DHXMANDACOX(NADP)
   H2O + NADP+ + 3,4-Dihydroxymandelaldehyde ⇌ 2 H+ + NADPH + 3,4-Dihydroxymandelate  (cytosol)
   Genes: (ALDH3B1) or (ALDH3B2)

14. Noradrenaline N-methyltransferase, EC 2.1.1.28
   S-Adenosyl-L-methionine + Norepinephrine → H+ + S-Adenosyl-L-homocysteine + Adrenaline  (cytosol)
   Genes: PNMT

15. 4-[(1R)-1-Hydroxy-2-(methylamino)ethyl]-1,2-benzenediol:oxygen oxidoreductase(deaminating)(flavin-containing), EC 1.4.3.4
   H2O + O2 + Adrenaline → Hydrogen peroxide + 3,4-Dihydroxymandelaldehyde + methylammonium  (cytosol)
   Genes: (MAOA) or (MAOB)

16. Methylamine:oxygen oxidoreductase (deaminating) (copper-containing), EC 1.4.3.21, 1.4.3.6
   H2O + O2 + methylammonium → Hydrogen peroxide + Ammonium + Formaldehyde  (cytosol)
   Genes: (AOC3) or (AOC1) or (AOC2) or (AOC2)

17. Formaldehyde dehydrogenase, EC 1.1.1.284, 1.2.1.1
   NAD+ + Formaldehyde + Reduced glutathione ⇌ H+ + NADH + S-Formylglutathione  (cytosol)
   Genes: ADH5

18. SFGTH
   H2O + S-Formylglutathione → H+ + Formate + Reduced glutathione  (cytosol)
   Genes: ESD

19. S-Adenosyl-L-methionine:catechol O-methyltransferase, EC 2.1.1.6
   S-Adenosyl-L-methionine + Adrenaline → H+ + S-Adenosyl-L-homocysteine + Metanephrine  (cytosol)
   Genes: COMTD1

20. Norepinephrine Sulfotransferase
   3'-Phosphoadenylyl sulfate + Norepinephrine → H+ + Adenosine 3',5'-bisphosphate + Sulfate derivative of norepinephrine  (cytosol)
   Genes: (SULT1A3) or (SULT1A3) or (SULT1A3)

21. S-Adenosyl-L-methionine:catechol O-methyltransferase, EC 2.1.1.6
   S-Adenosyl-L-methionine + Norepinephrine → H+ + S-Adenosyl-L-homocysteine + L-Normetanephrine  (cytosol)
   Genes: (COMT) or (COMTD1) or (COMT)

22. Monoamine oxidase (L-Normetanephrine), EC 1.4.3.4
   H2O + O2 + L-Normetanephrine → Hydrogen peroxide + Ammonium + 3-Methoxy-4-hydroxyphenylglycolaldehyde  (cytosol)
   Genes: (MAOA) or (MAOB)

23. 3-Methoxy-4-hydroxyphenylglycolaldehyde:NAD+ oxidoreductase, EC 1.2.1.5
   H2O + NAD+ + 3-Methoxy-4-hydroxyphenylglycolaldehyde → 2 H+ + NADH + 3-Methoxy-4-hydroxymandelate  (cytosol)
   Genes: (ALDH3B2) or (ALDH1A3) or (ALDH3B1) or (ALDH3A1)

24. 3MOX4HOXPGALDOX(NADP)
   H2O + NADP+ + 3-Methoxy-4-hydroxyphenylglycolaldehyde ⇌ 2 H+ + NADPH + 3-Methoxy-4-hydroxymandelate  (cytosol)
   Genes: (ALDH3B2) or (ALDH1A3) or (ALDH3B1) or (ALDH3A1)

25. Dopamine:amet O-methyltransferase, EC 2.1.1.6
   S-Adenosyl-L-methionine + Dopamine → H+ + S-Adenosyl-L-homocysteine + 3-Methoxytyramine  (cytosol)
   Genes: (COMT) or (COMT)

26. 3-Methoxytyramine:oxygen oxidoreductase (deaminating), EC 1.4.3.4
   H2O + O2 + 3-Methoxytyramine → Hydrogen peroxide + Ammonium + (4-hydroxy-3-methoxyphenyl)acetaldehyde  (cytosol)
   Genes: (MAOA) or (MAOB)

27. Dopamine Sulfotransferase, EC 2.8.2.1
   3'-Phosphoadenylyl sulfate + Dopamine → H+ + Adenosine 3',5'-bisphosphate + dopamine 3-O-sulfate  (cytosol)
   Genes: (SULT1A2) or (SULT1A1) or (SULT1A2) or (SULT1A3) or (SULT1A1) or (SULT1A3) or (SULT1A1) or (SULT1A1) or (SULT1A3) or (SULT1A1)

28. Tyrosine:dopa oxidase (dopaquinone producing 2), EC 1.14.18.1
   O2 + 2 L-dopa → 2 H2O + 2 L-dopaquinone  (cytosol)
   Genes: TYR

29. Dopaquinone isomerase 1
   L-dopaquinone ⇌ H+ + 2-Carboxy-2,3-dihydro-5,6-dihydroxyindole  (cytosol)

30. L-dopachrome isomerase 1
   O2 + 2 2-Carboxy-2,3-dihydro-5,6-dihydroxyindole → 2 H2O + 2 L-dopachromate  (cytosol)
   Genes: TYR

31. Dopachrome tautomerase, EC 5.3.3.12
   L-dopachromate ⇌ 5,6-dihydroxyindole-2-carboxylate  (cytosol)
   Genes: DCT

32. TYRASE
   5,6-dihydroxyindole-2-carboxylate → Melanin  (cytosol)
   Genes: TYRP1

33. L-Tyrosine carboxy-lyase, EC 4.1.1.25, 4.1.1.28
   H+ + L-tyrosine → CO2 + Tyramine  (cytosol)
   Genes: DDC

34. Tyramine Sulfotransferase
   3'-Phosphoadenylyl sulfate + Tyramine → H+ + Adenosine 3',5'-bisphosphate + Tyramine O-sulfate  (cytosol)
   Genes: (SULT1A3) or (SULT1A3) or (SULT1A1) or (SULT1A1) or (SULT1A1) or (SULT1A3) or (SULT1A1) or (SULT1A1)

35. Tyramine:oxygen oxidoreductase(deaminating)(flavin-containing) (cytosol), EC 1.4.3.21, 1.4.3.22, 1.4.3.4
   H2O + O2 + Tyramine → Hydrogen peroxide + Ammonium + 4-Hydroxyphenylacetaldehyde  (cytosol)
   Genes: (MAOA) or (MAOB)

36. 4HOXPACDOX(NADP)
   H2O + NADP+ + 4-Hydroxyphenylacetaldehyde ⇌ 2 H+ + NADPH + 4-hydroxyphenylacetate  (cytosol)
   Genes: (ALDH3B2) or (ALDH1A3) or (ALDH3B1) or (ALDH3A1)

37. Tyrosine:dopa oxidase, EC 1.14.18.1
   O2 + 2 L-tyrosine → 2 L-dopa  (cytosol)
   Genes: TYR

38. Tyrosine transaminase, EC 2.6.1.1, 2.6.1.5, 2.6.1.57
   2-Oxoglutarate + L-tyrosine ⇌ 3-(4-Hydroxyphenyl)pyruvate + L-glutamate(1-)  (cytosol)
   Genes: GOT1

39. 4 Hydroxyphenylpyruvateoxygen oxidoreductase, EC 1.13.11.27
   O2 + 3-(4-Hydroxyphenyl)pyruvate → CO2 + homogentisate  (cytosol)
   Genes: HPD

40. Homogentisateoxygen 1 2 oxidoreductase  decyclizing, EC 1.13.11.5
   O2 + homogentisate → H+ + 4-maleylacetoacetate  (cytosol)
   Genes: HGD

41. Maleylacetoacetate isomerase, EC 5.2.1.2
   4-maleylacetoacetate → 4-fumarylacetoacetate(2-)  (cytosol)
   Genes: (GSTZ1) or (GSTZ1) or (GSTZ1)

42. Fumarylacetoacetase, EC 3.7.1.2
   H2O + 4-fumarylacetoacetate(2-) → H+ + Acetoacetate + Fumarate  (cytosol)
   Genes: FAH

43. TYRTAm
   2-Oxoglutarate + L-tyrosine ⇌ 3-(4-Hydroxyphenyl)pyruvate + L-glutamate(1-)  (mitochondrion)
   Genes: (TAT) or (GOT2)

44. Iodide:hydrogen-peroxide oxidoreductase 2, EC 1.11.1.8
   3-iodo-L-tyrosine + Iodine → H+ + iodide + 3,5-diiodo-L-tyrosine  (cytosol)
   Genes: (TPO) or (TPO) or (TPO) or (TPO) or (TPO)

45. Iodide:hydrogen-peroxide oxidoreductase 3, EC 1.11.1.8
   Hydrogen peroxide + 3-iodo-L-tyrosine + 3,5-diiodo-L-tyrosine → 2 H2O + 2-aminoacrylic acid + 3,3,5-triiodo-L-thyronine  (cytosol)
   Genes: (TPO) or (TPO) or (TPO) or (TPO) or (TPO)

46. Triiodothyronine Sulfotransferase, EC 2.8.2.1
   3'-Phosphoadenylyl sulfate + 3,3,5-triiodo-L-thyronine → H+ + Adenosine 3',5'-bisphosphate + Triiodothyronine sulfate  (cytosol)
   Genes: (SULT1A1) or (SULT1A1) or (SULT1A1) or (SULT1A1) or (SULT1A1)

47. Iodide:hydrogen-peroxide oxidoreductase 4, EC 1.11.1.8
   Hydrogen peroxide + 2 3,5-diiodo-L-tyrosine → 2 H2O + 2-aminoacrylic acid + L-thyroxine  (cytosol)
   Genes: (TPO) or (TPO) or (TPO) or (TPO) or (TPO)

48. Thyroid peroxidase, EC 1.11.1.8
   Hydrogen peroxide + 2 H+ + 2 iodide → 2 H2O + Iodine  (cytosol)
   Genes: (TPO) or (TPO) or (TPO) or (TPO) or (TPO)

49. Iodide:hydrogen-peroxide oxidoreductase, EC 1.11.1.8
   Iodine + L-tyrosine → H+ + iodide + 3-iodo-L-tyrosine  (cytosol)
   Genes: (TPO) or (TPO) or (TPO) or (TPO) or (TPO)

Genes: ADH6, ADH4, ADH1B, ADH1A, ADH7, ADH1C, ADH5, ADHFE1, COMT, ALDH3A1, ALDH3B2, ALDH1A3, ALDH3B1, HPD, DDC, MAOA, MAOB, AOC3, AOC1, AOC2, DCT, MOXD1, DBH, TYR, SULT1A2, SULT1A1, SULT1A3, FAH, DUOX1, DUOX2, HGD, TPO, GSTZ1, PNMT, COMTD1, ESD, TH, TYRP1, GOT1, TAT, GOT2